Transport, periplasmatic in Klebsiella pneumoniae subsp pneumoniae ST258 490 (part 2 of 3)
Subsystem of AGORA2 Klebsiella pneumoniae subsp pneumoniae ST258 490, a genome-scale metabolic model of Klebsiella pneumoniae subsp pneumoniae ST258 490, version 2.01. It holds 492 reactions.
Reactions are grouped by the subsystem they have in other AGORA2 strains.

- formaldehyde [extracellular] ⇌ formaldehyde [periplasm]. formaldehyde diffusion extracellular to periplasm, no gene assigned.
- formaldehyde [periplasm] ⇌ formaldehyde [cytoplasm]. Free Diffusion, periplasmatic, no gene assigned.
- 5-Fluorocytosine [extracellular] ⇌ 5-Fluorocytosine [periplasm]. 5-Fluorocytosine diffusion extracellular to periplasm, no gene assigned.
- 5-Fluorocytosine [periplasm] ⇌ 5-Fluorocytosine [cytoplasm]. 5-fluorocytosine transport via Faciliated Diffusion, periplasmatic, no gene assigned.
- Fe2+ [extracellular] ⇌ Fe2+ [periplasm]. Fe2+ diffusion extracellular to periplasm, no gene assigned.
- ATP [cytoplasm] + Fe2+ [periplasm] + H2O [cytoplasm] → ADP [cytoplasm] + Fe2+ [cytoplasm] + H+ [cytoplasm] + phosphate [cytoplasm]. iron (II) transport via ABC system, periplasmatic, no gene assigned.
- Fe3+ [extracellular] ⇌ Fe3+ [periplasm]. Fe3+ diffusion extracellular to periplasm, no gene assigned.
- ATP [cytoplasm] + Fe3+ [periplasm] + H2O [cytoplasm] → ADP [cytoplasm] + Fe3+ [cytoplasm] + H+ [cytoplasm] + phosphate [cytoplasm]. iron (III) transport via ABC system, periplasmatic (EC 3.6.3.30), no gene assigned.
- Fe3+ [periplasm] → Fe3+ [cytoplasm]. iron III transport, periplasmatic, no gene assigned.
- Ferrichrome [extracellular] ⇌ Ferrichrome [periplasm]. Ferrichrome diffusion extracellular to periplasm, no gene assigned.
- ATP [cytoplasm] + Ferrichrome [periplasm] + H2O [cytoplasm] → ADP [cytoplasm] + Ferrichrome [cytoplasm] + H+ [cytoplasm] + phosphate [cytoplasm]. Ferrichrome transport via ABC module, periplasmatic (EC 3.6.3.34), no gene assigned.
- Formate [extracellular] ⇌ Formate [periplasm]. Formate diffusion extracellular to periplasm, no gene assigned.
- Formate [periplasm] + H+ [periplasm] ⇌ Formate [cytoplasm] + H+ [cytoplasm]. formate transport in via proton symport, periplasmatic, no gene assigned.
- D-Fructose [extracellular] ⇌ D-Fructose [periplasm]. D-Fructose diffusion extracellular to periplasm, no gene assigned.
- D-Fructose [periplasm] + Phosphoenolpyruvate [cytoplasm] → D-Fructose 1-phosphate [cytoplasm] + Pyruvate [cytoplasm]. D-fructose transport via PEP:Pyr PTS, periplasmatic, no gene assigned.
- D-Fructose [periplasm] ⇌ D-Fructose [cytoplasm]. Transport of D-Fructose via Uniport, periplasmatic, no gene assigned.
- L-Fucose 1-phosphate [extracellular] ⇌ L-Fucose 1-phosphate [periplasm]. L-Fucose 1-phosphate diffusion extracellular to periplasm, no gene assigned.
- L-Fucose 1-phosphate [periplasm] + 2 phosphate [cytoplasm] ⇌ L-Fucose 1-phosphate [cytoplasm] + 2 phosphate [periplasm]. Fucose 1-phosphate transport via phosphate antiport, periplasmatic, no gene assigned.
- L-fucose [extracellular] ⇌ L-fucose [periplasm]. L-fucose diffusion extracellular to periplasm, no gene assigned.
- 2 L-fucose [periplasm] + H+ [periplasm] ⇌ 2 L-fucose [cytoplasm] + H+ [cytoplasm]. L-fucose transport via proton symport (2 per proton), periplasmatic, no gene assigned.
- Fumarate [extracellular] ⇌ Fumarate [periplasm]. Fumarate diffusion extracellular to periplasm, no gene assigned.
- Fumarate [periplasm] + 2 H+ [periplasm] → Fumarate [cytoplasm] + 2 H+ [cytoplasm]. Fumarate transport via proton symport (2 H), periplasmatic, no gene assigned.
- Fumarate [cytoplasm] ⇌ Fumarate [periplasm]. Fumarate transport via diffusion, periplasmatic, no gene assigned.
- D-Glucose 6-phosphate [extracellular] ⇌ D-Glucose 6-phosphate [periplasm]. D-Glucose 6-phosphate diffusion extracellular to periplasm, no gene assigned.
- D-Glucose 6-phosphate [periplasm] + 2 phosphate [cytoplasm] → D-Glucose 6-phosphate [cytoplasm] + 2 phosphate [periplasm]. Glucose-6-phosphate transport via phosphate antiport, periplasmatic, no gene assigned.
- D-Galactonate [extracellular] ⇌ D-Galactonate [periplasm]. D-Galactonate diffusion extracellular to periplasm, no gene assigned.
- D-Galactonate [periplasm] + H+ [periplasm] ⇌ D-Galactonate [cytoplasm] + H+ [cytoplasm]. D-galactonate transport via proton symport, reversible, periplasmatic, no gene assigned.
- D-Galactarate [extracellular] ⇌ D-Galactarate [periplasm]. D-Galactarate diffusion extracellular to periplasm, no gene assigned.
- D-Galactarate [periplasm] + H+ [periplasm] ⇌ D-Galactarate [cytoplasm] + H+ [cytoplasm]. galactarate transport in via proton symport, periplasmatic, no gene assigned.
- galactitol [extracellular] ⇌ galactitol [periplasm]. galactitol diffusion extracellular to periplasm, no gene assigned.
- galactitol [periplasm] + Phosphoenolpyruvate [cytoplasm] → Galactitol 1-phosphate [cytoplasm] + Pyruvate [cytoplasm]. Galactitol transport via PEP:Pyr PTS, periplasmatic, no gene assigned.
- D-Galacturonate [cytoplasm] + H+ [cytoplasm] ⇌ D-Galacturonate [periplasm] + H+ [periplasm]. galacturonate transport in via proton symport, periplasmatic, no gene assigned.
- D-Galacturonate [extracellular] ⇌ D-Galacturonate [periplasm]. D-Galacturonate diffusion extracellular to periplasm, no gene assigned.
- D-Galactose [extracellular] ⇌ D-Galactose [periplasm]. D-Galactose diffusion extracellular to periplasm, no gene assigned.
- ATP [cytoplasm] + D-Galactose [periplasm] + H2O [cytoplasm] → ADP [cytoplasm] + D-Galactose [cytoplasm] + H+ [cytoplasm] + phosphate [cytoplasm]. D-galactose transport via ABC system, periplasmatic (EC 3.6.3.17), no gene assigned.
- D-Galactose [periplasm] ⇌ D-Galactose [cytoplasm]. Galactose Transport (Uniport), periplasmatic, no gene assigned.
- D-Galactose [periplasm] + 2 H+ [periplasm] → D-Galactose [cytoplasm] + 2 H+ [cytoplasm]. D-Galactose Transport via Proton Symport, periplasmatic, no gene assigned.
- D-Glucosamine [extracellular] ⇌ D-Glucosamine [periplasm]. D-Glucosamine diffusion extracellular to periplasm, no gene assigned.
- D-Glucosamine [periplasm] + Phosphoenolpyruvate [cytoplasm] → D-Glucosamine 6-phosphate [cytoplasm] + Pyruvate [cytoplasm]. D-glucosamine transport via PEP:Pyr PTS, periplasmatic, no gene assigned.
- glycocholate [extracellular] ⇌ glycocholate [periplasm]. Glycocholate diffusion extracellular to periplasm, no gene assigned.
- D-gluconate [extracellular] ⇌ D-gluconate [periplasm]. D-gluconate diffusion extracellular to periplasm, no gene assigned.
- D-gluconate [periplasm] + H+ [periplasm] ⇌ D-gluconate [cytoplasm] + H+ [cytoplasm]. D-gluconate transport via proton symport, reversible, periplasmatic, no gene assigned.
- D-glucarate(2-) [extracellular] ⇌ D-glucarate(2-) [periplasm]. D-glucarate(2-) diffusion extracellular to periplasm, no gene assigned.
- D-glucarate(2-) [periplasm] + H+ [periplasm] ⇌ D-glucarate(2-) [cytoplasm] + H+ [cytoplasm]. glucarate transport in via proton symport, periplasmatic, no gene assigned.
- D-glucuronate [extracellular] ⇌ D-glucuronate [periplasm]. D-glucuronate diffusion extracellular to periplasm, no gene assigned.
- D-glucuronate [periplasm] + H+ [periplasm] ⇌ D-glucuronate [cytoplasm] + H+ [cytoplasm]. glucuronate transport in via proton symport, periplasmatic, no gene assigned.
- D-glucose [extracellular] ⇌ D-glucose [periplasm]. D-glucose diffusion extracellular to periplasm, no gene assigned.
- ATP [cytoplasm] + D-glucose [periplasm] + H2O [cytoplasm] → ADP [cytoplasm] + D-glucose [cytoplasm] + H+ [cytoplasm] + phosphate [cytoplasm]. D-glucose transport via ABC system, periplasmatic (EC 3.6.3.17), no gene assigned.
- D-glucose [periplasm] + Phosphoenolpyruvate [cytoplasm] → D-Glucose 6-phosphate [cytoplasm] + Pyruvate [cytoplasm]. D-glucose transport via PEP:Pyr PTS, periplasmatic, no gene assigned.
- D-glucose [periplasm] + H+ [periplasm] → D-glucose [cytoplasm] + H+ [cytoplasm]. D-glucose transport in via proton symport, periplasmatic, no gene assigned.
- L-glutamine [extracellular] ⇌ L-glutamine [periplasm]. L-glutamine diffusion extracellular to periplasm, no gene assigned.
- ATP [cytoplasm] + L-glutamine [periplasm] + H2O [cytoplasm] → ADP [cytoplasm] + L-glutamine [cytoplasm] + H+ [cytoplasm] + phosphate [cytoplasm]. L-glutamine transport via ABC system, periplasmatic (EC 3.6.3.21), no gene assigned.
- L-glutamate [extracellular] ⇌ L-glutamate [periplasm]. L-glutamate diffusion extracellular to periplasm, no gene assigned.
- ATP [cytoplasm] + L-glutamate [periplasm] + H2O [cytoplasm] → ADP [cytoplasm] + L-glutamate [cytoplasm] + H+ [cytoplasm] + phosphate [cytoplasm]. L-glutamate transport via ABC system, periplasmatic (EC 3.6.3.21), no gene assigned.
- L-glutamate [periplasm] + H+ [periplasm] ⇌ L-glutamate [cytoplasm] + H+ [cytoplasm]. L-glutamate transport via proton symport, reversible, periplasmatic, no gene assigned.
- L-glutamate [periplasm] + Sodium [periplasm] → L-glutamate [cytoplasm] + Sodium [cytoplasm]. Major Facilitator (Mfs) Tcdb:2.A.18.6.3, periplasmatic, no gene assigned.
- Glycyl-L-asparagine [extracellular] ⇌ Glycyl-L-asparagine [periplasm]. Glycyl-L-asparagine diffusion extracellular to periplasm, no gene assigned.
- ATP [cytoplasm] + Glycyl-L-asparagine [periplasm] + H2O [cytoplasm] → ADP [cytoplasm] + Glycyl-L-asparagine [cytoplasm] + H+ [cytoplasm] + phosphate [cytoplasm]. Glycyl-L-asparagine transport via ABC system, periplasmatic, no gene assigned.
- Glycyl-L-aspartate [extracellular] ⇌ Glycyl-L-aspartate [periplasm]. Glycyl-L-aspartate diffusion extracellular to periplasm, no gene assigned.
- ATP [cytoplasm] + Glycyl-L-aspartate [periplasm] + H2O [cytoplasm] → ADP [cytoplasm] + Glycyl-L-aspartate [cytoplasm] + H+ [cytoplasm] + phosphate [cytoplasm]. Glycyl-L-aspartate transport via ABC system, periplasmatic, no gene assigned.
- glycine betaine [extracellular] ⇌ glycine betaine [periplasm]. glycine betaine diffusion extracellular to periplasm, no gene assigned.
- ATP [cytoplasm] + glycine betaine [periplasm] + H2O [cytoplasm] → ADP [cytoplasm] + glycine betaine [cytoplasm] + H+ [cytoplasm] + phosphate [cytoplasm]. Glycine betaine transport via ABC system, periplasmatic, no gene assigned.
- glycine betaine [periplasm] + H+ [periplasm] ⇌ glycine betaine [cytoplasm] + H+ [cytoplasm]. Glycine betaine transport via proton symport, reversible, periplasmatic, no gene assigned.
- Glycerol 3-phosphate [extracellular] ⇌ Glycerol 3-phosphate [periplasm]. Glycerol 3-phosphate diffusion extracellular to periplasm, no gene assigned.
- ATP [cytoplasm] + Glycerol 3-phosphate [periplasm] + H2O [cytoplasm] → ADP [cytoplasm] + Glycerol 3-phosphate [cytoplasm] + H+ [cytoplasm] + phosphate [cytoplasm]. sn-Glycerol 3-phosphate transport via ABC system, periplasmatic (EC 3.6.3.20), no gene assigned.
- Glycerol 3-phosphate [periplasm] + H+ [periplasm] → Glycerol 3-phosphate [cytoplasm] + H+ [cytoplasm]. glycerol-3-phosphate transport in via proton symport irreversible, periplasmatic, no gene assigned.
- Gly-Cys [extracellular] ⇌ Gly-Cys [periplasm]. Gly-Cys diffusion extracellular to periplasm, no gene assigned.
- ATP [cytoplasm] + Gly-Cys [periplasm] + H2O [cytoplasm] → ADP [cytoplasm] + Gly-Cys [cytoplasm] + H+ [cytoplasm] + phosphate [cytoplasm]. Gly-Cys ABC transporter, periplasmatic, no gene assigned.
- Glycerol [extracellular] ⇌ Glycerol [periplasm]. Glycerol diffusion extracellular to periplasm, no gene assigned.
- Glycerol [cytoplasm] ⇌ Glycerol [periplasm]. Glycerol Transport via Channel, periplasmatic, no gene assigned.
- Glycyl-L-glutamine [extracellular] ⇌ Glycyl-L-glutamine [periplasm]. Glycyl-L-glutamine diffusion extracellular to periplasm, no gene assigned.
- ATP [cytoplasm] + Glycyl-L-glutamine [periplasm] + H2O [cytoplasm] → ADP [cytoplasm] + Glycyl-L-glutamine [cytoplasm] + H+ [cytoplasm] + phosphate [cytoplasm]. Glycyl-L-glutamine transport via ABC system, periplasmatic, no gene assigned.
- Glycyl-L-glutamate [extracellular] ⇌ Glycyl-L-glutamate [periplasm]. Glycyl-L-glutamate diffusion extracellular to periplasm, no gene assigned.
- ATP [cytoplasm] + Glycyl-L-glutamate [periplasm] + H2O [cytoplasm] → ADP [cytoplasm] + Glycyl-L-glutamate [cytoplasm] + H+ [cytoplasm] + phosphate [cytoplasm]. Glycyl-L-glutamate transport via ABC system, periplasmatic, no gene assigned.
- Glycylleucine [extracellular] ⇌ Glycylleucine [periplasm]. Glycylleucine diffusion extracellular to periplasm, no gene assigned.
- Glycylleucine [periplasm] + H+ [periplasm] → Glycylleucine [cytoplasm] + H+ [cytoplasm]. Transport of Glycylleucine by the Apical Pept1 Amino Acid Transporters, periplasmatic, no gene assigned.
- Glycyl-L-methionine [extracellular] ⇌ Glycyl-L-methionine [periplasm]. Glycyl-L-methionine diffusion extracellular to periplasm, no gene assigned.
- ATP [cytoplasm] + Glycyl-L-methionine [periplasm] + H2O [cytoplasm] → ADP [cytoplasm] + Glycyl-L-methionine [cytoplasm] + H+ [cytoplasm] + phosphate [cytoplasm]. Glycyl-L-methionine transport via ABC system, periplasmatic, no gene assigned.
- Glycylphenylalanine [extracellular] ⇌ Glycylphenylalanine [periplasm]. Glycylphenylalanine diffusion extracellular to periplasm, no gene assigned.
- ATP [cytoplasm] + Glycylphenylalanine [periplasm] + H2O [cytoplasm] → ADP [cytoplasm] + Glycylphenylalanine [cytoplasm] + H+ [cytoplasm] + phosphate [cytoplasm]. Glycyl-L-phenylalanine transport via ABC system, periplasmatic, no gene assigned.
- Glycylproline [extracellular] ⇌ Glycylproline [periplasm]. Glycylproline diffusion extracellular to periplasm, no gene assigned.
- ATP [cytoplasm] + Glycylproline [periplasm] + H2O [cytoplasm] → ADP [cytoplasm] + Glycylproline [cytoplasm] + H+ [cytoplasm] + phosphate [cytoplasm]. Glycyl-L-proline transport via ABC system, periplasmatic, no gene assigned.
- Glycyl-L-tyrosine [extracellular] ⇌ Glycyl-L-tyrosine [periplasm]. Glycyl-L-tyrosine diffusion extracellular to periplasm, no gene assigned.
- ATP [cytoplasm] + Glycyl-L-tyrosine [periplasm] + H2O [cytoplasm] → ADP [cytoplasm] + Glycyl-L-tyrosine [cytoplasm] + H+ [cytoplasm] + phosphate [cytoplasm]. Glycyl-L-tyrosine transport via ABC system, periplasmatic, no gene assigned.
- Glycine [extracellular] ⇌ Glycine [periplasm]. Glycine diffusion extracellular to periplasm, no gene assigned.
- Glycine [periplasm] + H+ [periplasm] ⇌ Glycine [cytoplasm] + H+ [cytoplasm]. Glycine Reversible Transport via Proton Symport, periplasmatic, no gene assigned.
- Guanosine [extracellular] ⇌ Guanosine [periplasm]. Guanosine diffusion extracellular to periplasm, no gene assigned.
- Guanosine [periplasm] + H+ [periplasm] ⇌ Guanosine [cytoplasm] + H+ [cytoplasm]. Guanosine Transport in via Proton Symport Reversible, periplasmatic, no gene assigned.
- H2O [extracellular] ⇌ H2O [periplasm]. Water diffusion extracellular to periplasm, no gene assigned.
- H2O [periplasm] ⇌ H2O [cytoplasm]. H2O Transport via Diffusion, periplasmatic, no gene assigned.
- Hydrogen [cytoplasm] ⇌ Hydrogen [periplasm]. hydrogen transport, periplasmatic, no gene assigned.
- Hydrogen [extracellular] ⇌ Hydrogen [periplasm]. Hydrogen diffusion extracellular to periplasm, no gene assigned.
- Hexadecanoate (n-C16:0) [extracellular] ⇌ Hexadecanoate (n-C16:0) [periplasm]. Hexadecanoate (n-C16:0) diffusion extracellular to periplasm, no gene assigned.
- H+ [periplasm] + Hexadecanoate (n-C16:0) [periplasm] → H+ [cytoplasm] + Hexadecanoate (n-C16:0) [cytoplasm]. Hexadecanoate transport via proton symport, periplasmatic, no gene assigned.
- hexanesulfonate [extracellular] ⇌ hexanesulfonate [periplasm]. hexanesulfonate diffusion extracellular to periplasm, no gene assigned.
- ATP [cytoplasm] + H2O [cytoplasm] + hexanesulfonate [periplasm] → ADP [cytoplasm] + H+ [cytoplasm] + hexanesulfonate [cytoplasm] + phosphate [cytoplasm]. hexanesulfonate transport via ABC system, periplasmatic, no gene assigned.
- ATP [cytoplasm] + H2O [cytoplasm] + Hg2+ [cytoplasm] → ADP [cytoplasm] + H+ [cytoplasm] + Hg2+ [periplasm] + phosphate [cytoplasm]. Mercury (Hg+2) ABC transporter, periplasmatic, no gene assigned.
- Hg2+ [extracellular] ⇌ Hg2+ [periplasm]. Hg2+ diffusion extracellular to periplasm, no gene assigned.
- L-histidine [extracellular] ⇌ L-histidine [periplasm]. L-histidine diffusion extracellular to periplasm, no gene assigned.
- L-histidine [cytoplasm] ⇌ L-histidine [periplasm]. Transport of L-Histidine by Y+ Transporter, periplasmatic, no gene assigned.
- ATP [cytoplasm] + H2O [cytoplasm] + L-histidine [periplasm] → ADP [cytoplasm] + H+ [cytoplasm] + L-histidine [cytoplasm] + phosphate [cytoplasm]. L-histidine transport via ABC system, periplasmatic (EC 3.6.3.21), no gene assigned.
- H+ [periplasm] + L-histidine [periplasm] → H+ [cytoplasm] + L-histidine [cytoplasm]. L histidine transport in via proton symport, periplasmatic, no gene assigned.
- Hypoxanthine [extracellular] ⇌ Hypoxanthine [periplasm]. Hypoxanthine diffusion extracellular to periplasm, no gene assigned.
- Hypoxanthine [periplasm] → Hypoxanthine [cytoplasm]. Hypoxanthine transport irreversible, periplasmatic, no gene assigned.
- H+ [extracellular] ⇌ H+ [periplasm]. proton diffusion extracellular to periplasm, no gene assigned.
- L-isoleucine [extracellular] ⇌ L-isoleucine [periplasm]. L-isoleucine diffusion extracellular to periplasm, no gene assigned.
- ATP [cytoplasm] + H2O [cytoplasm] + L-isoleucine [periplasm] → ADP [cytoplasm] + H+ [cytoplasm] + L-isoleucine [cytoplasm] + phosphate [cytoplasm]. L-isoleucine transport via ABC system, periplasmatic, no gene assigned.
- H+ [periplasm] + L-isoleucine [periplasm] ⇌ H+ [cytoplasm] + L-isoleucine [cytoplasm]. L-isoleucine reversible transport via proton symport, periplasmatic, no gene assigned.
- L-isoleucine [periplasm] + Sodium [periplasm] → L-isoleucine [cytoplasm] + Sodium [cytoplasm]. Transport of L-Isoleucine  via Sodium Symport, periplasmatic, no gene assigned.
- myo-inositol [extracellular] ⇌ myo-inositol [periplasm]. myo-inositol diffusion extracellular to periplasm, no gene assigned.
- H+ [periplasm] + myo-inositol [periplasm] ⇌ H+ [cytoplasm] + myo-inositol [cytoplasm]. Transport of Inositol via Proton Symport, periplasmatic, no gene assigned.
- Inosine [extracellular] ⇌ Inosine [periplasm]. Inosine diffusion extracellular to periplasm, no gene assigned.
- H+ [periplasm] + Inosine [periplasm] ⇌ H+ [cytoplasm] + Inosine [cytoplasm]. Inosine Transport in via Proton Symport, Reversible, periplasmatic, no gene assigned.
- Isethionic acid [extracellular] ⇌ Isethionic acid [periplasm]. Isethionic acid diffusion extracellular to periplasm, no gene assigned.
- ATP [cytoplasm] + H2O [cytoplasm] + Isethionic acid [periplasm] → ADP [cytoplasm] + H+ [cytoplasm] + Isethionic acid [cytoplasm] + phosphate [cytoplasm]. isethionate transport via ABC system, periplasmatic, no gene assigned.
- Isoniazid [extracellular] ⇌ Isoniazid [periplasm]. Isoniazid diffusion extracellular to periplasm, no gene assigned.
- Isoniazid [periplasm] ⇌ Isoniazid [cytoplasm]. Isoniazid permease, periplasmatic, no gene assigned.
- Kestopentaose (4 fru, 1 glc inulin-type fructo-oligosaccharide) [extracellular] ⇌ Kestopentaose (4 fru, 1 glc inulin-type fructo-oligosaccharide) [periplasm]. Kestopentaose (4 fru, 1 glc inulin-type fructo-oligosaccharide) diffusion extracellular to periplasm, no gene assigned.
- Kestotetraose (3 fru, 1 glc inulin-type fructo-oligosaccharide) [extracellular] ⇌ Kestotetraose (3 fru, 1 glc inulin-type fructo-oligosaccharide) [periplasm]. Kestotetraose (3 fru, 1 glc inulin-type fructo-oligosaccharide) diffusion extracellular to periplasm, no gene assigned.
- Kestose (2 fru, 1 glc inulin-type fructo-oligosaccharide) [extracellular] ⇌ Kestose (2 fru, 1 glc inulin-type fructo-oligosaccharide) [periplasm]. Kestose (2 fru, 1 glc inulin-type fructo-oligosaccharide) diffusion extracellular to periplasm, no gene assigned.
- potassium [extracellular] ⇌ potassium [periplasm]. potassium diffusion extracellular to periplasm, no gene assigned.
- potassium [periplasm] ⇌ potassium [cytoplasm]. potassium transport via uniport reversible (facilitated diffusion), periplasmatic, no gene assigned.
- H+ [periplasm] + potassium [cytoplasm] → H+ [cytoplasm] + potassium [periplasm]. potassium proton antiporter irreversible, periplasmatic, no gene assigned.
- Lactulose [extracellular] ⇌ Lactulose [periplasm]. Lactulose diffusion extracellular to periplasm, no gene assigned.
- H+ [periplasm] + Lactulose [periplasm] ⇌ H+ [cytoplasm] + Lactulose [cytoplasm]. Lactulose transport via proton symport, periplasmatic, no gene assigned.
- D-lactate [extracellular] ⇌ D-lactate [periplasm]. D-lactate diffusion extracellular to periplasm, no gene assigned.
- H+ [periplasm] + D-lactate [periplasm] ⇌ H+ [cytoplasm] + D-lactate [cytoplasm]. D-Lactate Transport via Proton Symport, periplasmatic, no gene assigned.
- L-lactate [extracellular] ⇌ L-lactate [periplasm]. L-lactate diffusion extracellular to periplasm, no gene assigned.
- H+ [periplasm] + L-lactate [periplasm] ⇌ H+ [cytoplasm] + L-lactate [cytoplasm]. L-Lactate Reversible Transport via Proton Symport, periplasmatic, no gene assigned.
- Lactose [extracellular] ⇌ Lactose [periplasm]. Lactose diffusion extracellular to periplasm, no gene assigned.
- ATP [cytoplasm] + H2O [cytoplasm] + Lactose [periplasm] → ADP [cytoplasm] + H+ [cytoplasm] + Lactose [cytoplasm] + phosphate [cytoplasm]. lactose transport via ABC system (import), periplasmatic, no gene assigned.
- H+ [periplasm] + Lactose [periplasm] ⇌ H+ [cytoplasm] + Lactose [cytoplasm]. Lactose transport via proton symport, periplasmatic, no gene assigned.
- L-cysteate(1-) [extracellular] ⇌ L-cysteate(1-) [periplasm]. L-cysteate(1-) diffusion extracellular to periplasm, no gene assigned.
- L-cysteate(1-) [periplasm] + ATP [cytoplasm] + H2O [cytoplasm] → L-cysteate(1-) [cytoplasm] + ADP [cytoplasm] + H+ [cytoplasm] + phosphate [cytoplasm]. L-cysteate transport via ABC system, periplasmatic, no gene assigned.
- L-leucine [extracellular] ⇌ L-leucine [periplasm]. L-leucine diffusion extracellular to periplasm, no gene assigned.
- ATP [cytoplasm] + H2O [cytoplasm] + L-leucine [periplasm] → ADP [cytoplasm] + H+ [cytoplasm] + L-leucine [cytoplasm] + phosphate [cytoplasm]. L-leucine transport via ABC system, periplasmatic, no gene assigned.
- H+ [periplasm] + L-leucine [periplasm] ⇌ H+ [cytoplasm] + L-leucine [cytoplasm]. L-leucine reversible transport via proton symport, periplasmatic, no gene assigned.
- L-leucine [periplasm] + Sodium [periplasm] → L-leucine [cytoplasm] + Sodium [cytoplasm]. Transport of L-Leucine via Sodium Symport, periplasmatic, no gene assigned.
- Glycodeoxycholic Acid [extracellular] ⇌ Glycodeoxycholic Acid [periplasm]. Glycodeoxycholic Acid diffusion extracellular to periplasm, no gene assigned.
- Maltohexaose [extracellular] ⇌ Maltohexaose [periplasm]. Maltohexaose diffusion extracellular to periplasm, no gene assigned.
- ATP [cytoplasm] + H2O [cytoplasm] + Maltohexaose [periplasm] → ADP [cytoplasm] + H+ [cytoplasm] + Maltohexaose [cytoplasm] + phosphate [cytoplasm]. maltohexaose transport via ABC system, periplasmatic, no gene assigned.
- maltotriose [extracellular] ⇌ maltotriose [periplasm]. maltotriose diffusion extracellular to periplasm, no gene assigned.
- ATP [cytoplasm] + H2O [cytoplasm] + maltotriose [periplasm] → ADP [cytoplasm] + H+ [cytoplasm] + maltotriose [cytoplasm] + phosphate [cytoplasm]. Maltotriose transport via ABC system, periplasmatic (EC 3.6.3), no gene assigned.
- Maltose [extracellular] ⇌ Maltose [periplasm]. Maltose diffusion extracellular to periplasm, no gene assigned.
- ATP [cytoplasm] + H2O [cytoplasm] + Maltose [periplasm] → ADP [cytoplasm] + H+ [cytoplasm] + Maltose [cytoplasm] + phosphate [cytoplasm]. maltose transport via ABC system, periplasmatic (EC 3.6.3.19), no gene assigned.
- Maltose [periplasm] + Phosphoenolpyruvate [cytoplasm] → Maltose 6-phosphate [cytoplasm] + Pyruvate [cytoplasm]. maltose transport via PEP:Pyr PTS, periplasmatic, no gene assigned.
- L-malate [extracellular] ⇌ L-malate [periplasm]. (S)-malate(2-) diffusion extracellular to periplasm, no gene assigned.
- L-malate [periplasm] + Sodium [periplasm] ⇌ L-malate [cytoplasm] + Sodium [cytoplasm]. na1[c]/malate symporter, periplasmatic, no gene assigned.
- H+ [periplasm] + L-malate [periplasm] ⇌ H+ [cytoplasm] + L-malate [cytoplasm]. L-malate reversible transport via proton symport, periplasmatic, no gene assigned.
- 2 H+ [periplasm] + L-malate [periplasm] → 2 H+ [cytoplasm] + L-malate [cytoplasm]. Malate transport via proton symport (2 H), periplasmatic, no gene assigned.
- D-Mannose 6-phosphate [extracellular] ⇌ D-Mannose 6-phosphate [periplasm]. D-Mannose 6-phosphate diffusion extracellular to periplasm, no gene assigned.
- D-Mannose 6-phosphate [periplasm] + 2 phosphate [cytoplasm] → D-Mannose 6-phosphate [cytoplasm] + 2 phosphate [periplasm]. Mannose-6-phosphate transport via phosphate antiport, periplasmatic, no gene assigned.
- mannotriose (beta-1,4) [extracellular] ⇌ mannotriose (beta-1,4) [periplasm]. mannotriose (beta-1,4) diffusion extracellular to periplasm, no gene assigned.
- ATP [cytoplasm] + H2O [cytoplasm] + mannotriose (beta-1,4) [periplasm] → ADP [cytoplasm] + H+ [cytoplasm] + mannotriose (beta-1,4) [cytoplasm] + phosphate [cytoplasm]. mannotriose transport via ABC transporter, periplasmatic, no gene assigned.
- D-Mannose [extracellular] ⇌ D-Mannose [periplasm]. D-Mannose diffusion extracellular to periplasm, no gene assigned.
- ATP [cytoplasm] + H2O [cytoplasm] + D-Mannose [periplasm] → ADP [cytoplasm] + H+ [cytoplasm] + D-Mannose [cytoplasm] + phosphate [cytoplasm]. mannose transport via ABC transporter, periplasmatic, no gene assigned.
- D-Mannose [periplasm] + Phosphoenolpyruvate [cytoplasm] → D-Mannose 6-phosphate [cytoplasm] + Pyruvate [cytoplasm]. D-mannose transport via PEP:Pyr PTS, periplasmatic, no gene assigned.
- Melibiose [extracellular] ⇌ Melibiose [periplasm]. Melibiose diffusion extracellular to periplasm, no gene assigned.
- ATP [cytoplasm] + H2O [cytoplasm] + Melibiose [periplasm] → ADP [cytoplasm] + H+ [cytoplasm] + Melibiose [cytoplasm] + phosphate [cytoplasm]. melibiose transport via ABC system (import), periplasmatic, no gene assigned.
- H+ [periplasm] + Melibiose [periplasm] ⇌ H+ [cytoplasm] + Melibiose [cytoplasm]. Melibiose transport in via symport, reversible, periplasmatic, no gene assigned.